A KEGG organism pathway
Organism: Burkholderia mallei FMH 23344 (Prokaryotes > Bacteria > Betaproteobacteria > Burkholderia)
Projected from a reference pathway through KEGG orthologs, so not all of it need apply to this organism.

Interactions and regulation (reference wiring, genes placed by orthology):
- Key: -> activation, -| inhibition, => induced expression, =| repressed expression, --- binding, -+- dissociation, ..> indirect effect, -/- lost interaction, ... state change.
- DM51_767 [fimA]/DM51_770 [fimA] is linked to Heparin (relation type not given)
- DM51_3451 [fhaC] -> DM51_3450 [fhaB]
- DM51_3450 [fhaB] is linked to Glycolipid (relation type not given)

Genes:
- DM51_3451: hemolysin activation/secretion protein [K07326]
- DM51_767: fimbrial family protein [K07345]
- DM51_770: fimbrial family protein [K07345]
- DM51_489: outer membrane usher family protein [K07347]
- DM51_631: outer membrane usher family protein [K07347]
- DM51_769: hypothetical protein [K07347]
- DM51_2441: outer membrane efflux family protein [K12340]
- DM51_4679: outer membrane efflux family protein [K12340]
- DM51_3450: hypothetical protein [K15125]

This pathway is Pertussis - Burkholderia mallei FMH 23344.
KEGG pathway bmaf05133
Class: Human Diseases > Infectious disease: bacterial

Pertussis, also known as whooping cough, is an acute respiratory infectious disease caused by a bacteria called Bordetella Pertussis. The characteristic symptoms are paroxysmal cough, inspiratory wheezing and post-tussive vomiting. Following the inhalation of respiratory secretions from an infected individual, bacteria enter the upper respiratory tract and adhere to epithelial cells. Several adhesion factors have been implicated: the filamentous hemagglutinin (FHA), fimbriae, and pertactin (Prn). Pertussis toxin (Ptx) and adenylate cyclase toxin (ACT) have been identified so far as major protein toxins of B. pertussis. PTX is a hexameric AB5-type exotoxin. Catalytic A subunit catalyzes the ADP-ribosylation of the Gi subunits of the heterotrimeric G protein, then inhibits multiple downstream pathways. ACT is able to penetrate the cytoplasmic membrane of host cells and becomes activated through the cleavage and the binding of calmodulin (CaM). Activated ACT converts ATP to cyclic AMP and subverts cellular signaling pathways.
